AGORA2 Pseudomonas aeruginosa 152504: genome-scale metabolic model of Pseudomonas aeruginosa 152504 (version 2.01)
AGORA2 reconstructs the metabolism of human-associated microbes: drafts from KBase/ModelSEED refined with the DEMETER pipeline (Heinken et al. 2023, PMID 36658342).

The model has 1805 reactions, 1520 metabolites and 1068 genes. Metabolites by compartment: cytoplasm 1162, extracellular 179, periplasm 179.
Reactions are grouped by the subsystem they have in other AGORA2 strains.

Subsystems (reactions, genes):
- Transport, periplasmatic: 386, 0
- Exchange/demand reaction: 195, 111
- Glycerophospholipid metabolism: 182, 33
- Fatty acid synthesis: 132, 34
- Nucleotide interconversion: 59, 39
- Valine, leucine, and isoleucine metabolism: 49, 60
- Arginine and proline metabolism: 37, 50
- Cell wall biosynthesis: 34, 22
- Vitamin B12 metabolism: 32, 30
- Lipopolysaccharide biosynthesis: 30, 17
- Glycolysis/gluconeogenesis: 28, 42
- Respiration: 27, 21
- Glycine, serine, alanine, and threonine metabolism: 25, 45
- Folate metabolism: 24, 24
- Citric acid cycle: 23, 31
- Ubiquinone and other terpenoid-quinone biosynthesis: 22, 13
- Methionine and cysteine metabolism: 20, 30
- Pyruvate metabolism: 20, 32
- Pentose phosphate pathway: 19, 17
- Histidine metabolism: 19, 28
- Lysine metabolism: 18, 18
- Peptide metabolism: 18, 5
- Tyrosine metabolism: 16, 21
- Drug metabolism: 16, 5
- Phenylalanine metabolism: 16, 25
- NAD metabolism: 16, 18
- Biotin metabolism: 15, 8
- Glyoxylate and dicarboxylate metabolism: 15, 25
- Vitamin B6 metabolism: 14, 16
- Terpenoid backbone biosynthesis: 14, 8
- Thiamine metabolism: 13, 16
- Vitamin B2 metabolism: 13, 13
- Butanoate metabolism: 12, 19
- Purine catabolism: 12, 15
- Tryptophan metabolism: 12, 29
- Purine synthesis: 12, 13
- Pyrimidine catabolism: 12, 10
- Nitrogen metabolism: 12, 6
- Glutamate metabolism: 11, 13
- CoA synthesis: 11, 11
- Benzoate degradation: 10, 16
- Alanine and aspartate metabolism: 10, 26
- Fructose and mannose metabolism: 10, 13
- Propanoate metabolism: 9, 19
- Fatty acid oxidation: 9, 20
- Aminosugar metabolism: 9, 11
- Starch and sucrose metabolism: 9, 6
- Sulfur metabolism: 9, 18
- Pyrimidine synthesis: 9, 21
- Heme synthesis: 9, 9
- Glutathione metabolism: 8, 12
- Urea cycle: 7, 9
- Beta-alanine metabolism: 5, 13
- Unassigned: 5, 6
- Nucleotide salvage pathway: 4, 4
- Tetrahydrobiopterin metabolism: 4, 5
- Others: 4, 8
- Pentose and glucuronate interconversions: 3, 3
- Cholesterol metabolism: 3, 2
- Inositol phosphate metabolism: 3, 1
- ROS detoxification: 3, 9
- Aminobenzoate degradation: 2, 4
- Transport, extracellular: 2, 2
- Nucleotide sugar metabolism: 2, 2
- Galactose metabolism: 2, 3
- tRNA Charging: 2, 2
- Selenoamino acid metabolism: 2, 2
- Carbon fixation pathways in prokaryotes: 1, 8
- Phosphonate and phosphinate metabolism: 1, 1
- Vitamin C metabolism: 1, 1
- Miscellaneous: 1, 3
- Biosynthesis of siderophore group nonribosomal peptides: 1, 3
- Aminophosphonate metabolism: 1, 1
- Oxidative phosphorylation: 1, 1
- Lipoate metabolism: 1, 1
- Transport: 1, 0
- Reactions with no subsystem: 1, 0